Steroid metabolism in Salmonella enterica subsp enterica serovar Agona str 57 A 08
Subsystem of AGORA2 Salmonella enterica subsp enterica serovar Agona str 57 A 08, a genome-scale metabolic model of Salmonella enterica subsp enterica serovar Agona str 57 A 08, version 2.01. It holds 4 reactions and 5 genes.

- 25(S)-trihydroxycoprostanoyl-CoA + NAD+ ⇌ 3a,7a-Dihydroxy-5b-24-oxocholestanoyl-CoA + H+ + NADH in the cytosol. 3alpha,7alpha,24-trihydroxy-5beta-cholestanoyl-CoA oxidoreductase (NAD), encoded by SA57_RS02140.
- H2O + cholesterol ester ⇌ R total 2 position + cholesterol + H+ in the cytosol. cholesterol ester acylhydrolase, encoded by WP_000210991.1.
- 11-deoxycorticosterone ⇌ 20-Hydroxy-3-oxopregn-4-en-21-al in the cytosol. 11-Deoxycorticosterone ketol-isomerase, encoded by SA57_RS03730 or WP_006891562.1.
- 3beta-hydroxyandrost-5-en-17-one 3-sulfate(1-) + H2O → 3beta-hydroxyandrost-5-en-17-one + H+ + sulfate in the cytosol. Steryl-Sulfatase (EC 3.1.6.2), encoded by SA57_RS04615.

Genes: SA57_RS02140, WP_000210991.1, SA57_RS03730, WP_006891562.1, SA57_RS04615